One subsystem of Lactobacillus agilis strain UMNLA1 (Tjmoutinho/Lactobacillus), a genome-scale metabolic model of Ligilactobacillus agilis: 4 reactions and 3 genes.
The model file names no subsystems; reactions are grouped by the subsystem or pathway that their identifiers have in BiGG, VMH, KEGG or MetaCyc, so a group may be only a fragment of its pathway.

reaction | equation | compartment | EC | gene rule | PMID
2-amino-4-hydroxy-6-hydroxymethyl-7,8-dihydropteridine-diphosphate:4-aminobenzoate 2-amino-4-hydroxydihydropteridine-6-methenyltransferase | ABEE + 2-Amino-4-hydroxy-6-hydroxymethyl-7-8-dihydropteridinediphosphate -> PPi + H+ + Dihydropteroate | cytosol | 2.5.1.15 | 1601_._19_._peg_._1398 or 1601_._19_._peg_._1399 | -
2-amino-4-hydroxy-6-hydroxymethyl-7,8-dihydropteridine:4-aminobenzoate 2-amino-4-hydroxydihydropteridine-6-methenyltransferase | ABEE + 6-hydroxymethyl dihydropterin <-> H2O + Dihydropteroate | cytosol | 2.5.1.15 | 1601_._19_._peg_._1398 or 1601_._19_._peg_._1399 | -
7,8-dihydropteroate:L-glutamate ligase (ADP-forming) | ATP + L-Glutamate + Dihydropteroate -> ADP + Phosphate + H+ + Dihydrofolate | cytosol | 6.3.2.12, 6.3.2.17 | 1601_._19_._peg_._328 and 1601_._19_._peg_._328 | -
Tetrahydrofolate:L-glutamate gamma-ligase (ADP-forming) | ATP + L-Glutamate + Tetrahydrofolate -> ADP + Phosphate + H+ + THF-L-glutamate | cytosol | 6.3.2.17 | 1601_._19_._peg_._328 and 1601_._19_._peg_._328 | -

Subsystem: Folate biosynthesis